Vitamin B6 metabolism in Campylobacter jejuni jejuni 81 176
Subsystem of AGORA2 Campylobacter jejuni jejuni 81 176, a genome-scale metabolic model of Campylobacter jejuni jejuni 81 176, version 2.01. It holds 12 reactions and 6 genes.

1. Erythrose 4-phosphate dehydrogenase, EC 1.2.1.72
   D-Erythrose 4-phosphate + H2O + NAD+ ⇌ 4-Phospho-D-erythronate + 2 H+ + NADH  (cytosol)
   Genes: 6666666.58933.peg.1392
   MetaNetX MNXR1822

2. Erythronate 4-phosphate (4per) dehydrogenase, EC 1.1.1.290
   4-Phospho-D-erythronate + NAD+ ⇌ H+ + NADH + 2-Oxo-3-hydroxy-4-phosphobutanoate  (cytosol)
   MetaNetX MNXR4160

3. O-Phospho-4-hydroxy-L-threonine:2-oxoglutarate aminotransferase, EC 2.6.1.52
   L-glutamate + 2-Oxo-3-hydroxy-4-phosphobutanoate ⇌ 2-Oxoglutarate + O-Phospho-4-hydroxy-L-threonine  (cytosol)
   Genes: 354242.17.340.peg
   MetaNetX MNXR32039

4. 4-Hydroxy-L-threonine synthase, EC 4.2.3.1
   H2O + O-Phospho-4-hydroxy-L-threonine → 4-Hydroxy-L-threonine + phosphate  (cytosol)
   Genes: 6666666.58933.peg.835
   MetaNetX MNXR239

5. NAD-dependent threonine 4-phosphate dehydrogenase, EC 1.1.1.262
   NAD+ + O-Phospho-4-hydroxy-L-threonine ⇌ 2-Amino-3-oxo-4-phosphonooxybutyrate + H+ + NADH  (cytosol)
   Genes: 354242.17.1293_6.peg or 354242.17.1294_6.peg
   MetaNetX MNXR85368

6. 4-hydroxythreonine-4-phosphate dehydrogenase, EC 1.1.1.262
   2-Amino-3-oxo-4-phosphonooxybutyrate + H+ → 3-Amino-2-oxopropyl phosphate + CO2  (cytosol)
   MetaNetX MNXR85587

7. pyridoxine 5-phosphate synthase, EC 2.6.99.2
   3-Amino-2-oxopropyl phosphate + 1-deoxy-D-xylulose 5-phosphate → 2 H2O + H+ + Pyridoxine 5-phosphate + phosphate  (cytosol)
   Genes: 354242.17.1292.peg
   MetaNetX MNXR8716

8. pyridoxine 5-phosphate oxidase (anaerboic, EC 1.4.3.5
   NAD+ + Pyridoxine 5-phosphate → H+ + NADH + Pyridoxal 5-phosphate  (cytosol)

9. Pyridoxamine Kinase, EC 2.7.1.35
   ATP + Pyridoxamine → ADP + H+ + Pyridoxamine 5-phosphate  (cytosol)
   Rhea 25107; KEGG R02493; MetaNetX MNXR103357

10. Pyridoxamine 5-Phosphate Oxidase, EC 1.4.3.5
   H2O + O2 + Pyridoxamine 5-phosphate → Hydrogen peroxide + Ammonium + Pyridoxal 5-phosphate  (cytosol)
   MetaNetX MNXR84084

11. Pyridoxal Kinase, EC 2.7.1.35
   ATP + Pyridoxal → ADP + H+ + Pyridoxal 5-phosphate  (cytosol)
   Rhea 10227; KEGG R00174; MetaNetX MNXR103361

12. Pyridoxine Kinase, EC 2.7.1.35
   ATP + Pyridoxine → ADP + H+ + Pyridoxine 5-phosphate  (cytosol)
   Rhea 25111; KEGG R01909; MetaNetX MNXR103362

Genes: 6666666.58933.peg.835, 6666666.58933.peg.1392, 354242.17.340.peg, 354242.17.1292.peg, 354242.17.1293_6.peg, 354242.17.1294_6.peg